Alanine, aspartate and glutamate metabolism - Paenibacillus sp. FSL H7-0357
KEGG pathway paeh00250
Organism: Paenibacillus sp. FSL H7-0357 (Prokaryotes > Bacteria > Bacilli > Paenibacillus)
Projected from a reference pathway through KEGG orthologs, so not all of it need apply to this organism.
Class: Metabolism > Amino acid metabolism

Reactions:
- L-Glutamate <=> Ammonia + 2-Oxoglutarate. L-Glutamate + NADP+ + H2O <=> 2-Oxoglutarate + Ammonia + NADPH + H+ (R00248, EC 1.4.1.13, 1.4.1.4). Catalysed by glutamate dehydrogenase (NADP+): H70357_15915; glutamate synthase (NADPH) large chain: H70357_05670; glutamate synthase (NADPH) small chain: H70357_01735, H70357_20110.
- L-Glutamine + 2-Oxoglutarate => L-Glutamate. 2 L-Glutamate + NADP+ <=> L-Glutamine + 2-Oxoglutarate + NADPH + H+ (R00114, EC 1.4.1.13). Catalysed by glutamate synthase (NADPH) large chain: H70357_05670; glutamate synthase (NADPH) small chain: H70357_01735, H70357_20110.
- L-Glutamate => L-Glutamine. ATP + L-Glutamate + Ammonia <=> ADP + Orthophosphate + L-Glutamine (R00253, EC 6.3.1.2). Catalysed by glutamine synthetase: H70357_10045, H70357_20380.
- L-Glutamine => Ammonia + L-Glutamate. L-Glutamine + H2O <=> L-Glutamate + Ammonia (R00256, EC 3.5.1.2, 6.3.5.5). Catalysed by carbamoyl-phosphate synthase large subunit: H70357_26445; phosphoribosylformylglycinamidine synthase subunit PurQ / glutaminase: H70357_03320.
- L-Glutamine => Carbamoyl phosphate. 2 ATP + L-Glutamine + HCO3- + H2O <=> 2 ADP + Orthophosphate + L-Glutamate + Carbamoyl phosphate (R00575, EC 6.3.5.5). Catalysed by carbamoyl-phosphate synthase large subunit: H70357_26445.
- 2-Oxoglutaramate => 2-Oxoglutarate. 2-Oxoglutaramate + H2O <=> 2-Oxoglutarate + Ammonia (R00269, EC 3.5.1.3). Catalysed by omega-amidase: H70357_02790.
- L-Glutamine => D-Glucosamine 6-phosphate. L-Glutamine + D-Fructose 6-phosphate <=> L-Glutamate + D-Glucosamine 6-phosphate (R00768, EC 2.6.1.16). Catalysed by glutamine---fructose-6-phosphate transaminase (isomerizing): H70357_31460.
- L-Glutamine => 5-Phosphoribosylamine. 5-Phosphoribosylamine + Diphosphate + L-Glutamate <=> L-Glutamine + 5-Phospho-alpha-D-ribose 1-diphosphate + H2O (R01072, EC 2.4.2.14). Catalysed by amidophosphoribosyltransferase: H70357_03330.
- Pyruvate => L-Alanine. L-Alanine + NAD+ + H2O <=> Pyruvate + Ammonia + NADH + H+ (R00396, EC 1.4.1.1). Catalysed by alanine dehydrogenase: H70357_01310.
- L-Alanine => Pyruvate. L-Alanine + Glyoxylate <=> Pyruvate + Glycine (R00369, EC 2.6.1.44). Catalysed by alanine-glyoxylate transaminase / (R)-3-amino-2-methylpropionate-pyruvate transaminase: H70357_02490.
- 2-Oxosuccinamate => Oxaloacetate. 2-Oxosuccinamate + H2O <=> Oxaloacetate + Ammonia (R00348, EC 3.5.1.3). Catalysed by omega-amidase: H70357_02790.
- L-Asparagine => L-Aspartate. L-Asparagine + H2O <=> L-Aspartate + Ammonia (R00485, EC 3.5.1.1). Catalysed by L-asparaginase: H70357_22870.
- L-Aspartate => Fumarate. L-Aspartate <=> Fumarate + Ammonia (R00490, EC 4.3.1.1). Catalysed by aspartate ammonia-lyase: H70357_16370.
- L-Aspartate <=> L-Asparagine. ATP + L-Aspartate + L-Glutamine + H2O <=> AMP + Diphosphate + L-Asparagine + L-Glutamate (R00578, EC 6.3.5.4). Catalysed by asparagine synthase (glutamine-hydrolysing): H70357_04135, H70357_28360.
- L-Aspartate => N6-(1,2-Dicarboxyethyl)-AMP. GTP + IMP + L-Aspartate <=> GDP + Orthophosphate + N6-(1,2-Dicarboxyethyl)-AMP (R01135, EC 6.3.4.4). Catalysed by adenylosuccinate synthase: H70357_35200.
- N6-(1,2-Dicarboxyethyl)-AMP => Fumarate. N6-(1,2-Dicarboxyethyl)-AMP <=> Fumarate + AMP (R01083, EC 4.3.2.2). Catalysed by adenylosuccinate lyase: H70357_03305.
- L-Aspartate => N-Carbamoyl-L-aspartate. Carbamoyl phosphate + L-Aspartate <=> Orthophosphate + N-Carbamoyl-L-aspartate (R01397, EC 2.1.3.2). Catalysed by aspartate carbamoyltransferase catalytic subunit: H70357_26460.
- L-Aspartate => N-(L-Arginino)succinate. ATP + L-Citrulline + L-Aspartate <=> AMP + Diphosphate + N-(L-Arginino)succinate (R01954, EC 6.3.4.5). Catalysed by argininosuccinate synthase: H70357_32565.
- N-(L-Arginino)succinate => Fumarate. N-(L-Arginino)succinate <=> Fumarate + L-Arginine (R01086, EC 4.3.2.1). Catalysed by argininosuccinate lyase: H70357_32560.
